A KEGG organism pathway
Organism: Mycoplasma capricolum subsp. capripneumoniae ILRI181 (Prokaryotes > Bacteria > Mycoplasmatota > Mycoplasma)
The steps and any description are KEGG's general ones. This genome's genes are matched to them by orthology.

## Genes
* secD (MCCPILRI181_00590): Protein translocase subunit SecD [K12257]
* MCCPILRI181_00118: preprotein translocase subunit SecG [K03075]
* secY (MCCPILRI181_00793): Protein translocase subunit SecY [K03076]
* misCB (MCCPILRI181_01027): Membrane protein insertase MisCB precursor [K03217]
* secA (MCCPILRI181_00049): Protein translocase subunit SecA [K03070; EC 7.4.2.8]
* ftsY (MCCPILRI181_00573): Signal recognition particle receptor FtsY [K03110]
* ffh (MCCPILRI181_00650): Signal recognition particle protein [K03106; EC 3.6.5.4]

The pathway described above: Bacterial secretion system - Mycoplasma capricolum subsp. capripneumoniae ILRI181
KEGG pathway mcar03070
Class: Environmental Information Processing > Membrane transport

Gram-negative bacteria secrete a wide range of proteins whose functions include biogenesis of organelles, such as pilli and flagella, nutrient acquisition, virulence, and efflux of drugs and other toxins. Six distinct secretion systems have been shown to mediate protein export through the inner and outer membranes of Gram-negative bacteria. These pathways are highly conserved throughout the Gram-negative bacterial species. In Gram-positive bacteria, secreted proteins are commonly translocated across the single membrane by the Sec pathway or the two-arginine (Tat) pathway.
